blankName (saracardoso/Metabolic_Models): Valine, leucine, and isoleucine metabolism
Organism: Homo sapiens
52 reactions and 48 genes.

- AKG + valine → 3-methyl-2-oxobutyrate + glutamate in the cytosol. MAR03747 (EC 2.6.1.42), encoded by BCAT1. Closed in the default model.
- 3-methyl-2-oxobutyrate + H+ + NADH ⇌ NAD+ + 2-Hydroxy-Isovalerate in the cytosol. Formation of 2-Hydroxy-Isovalerate (EC 1.1.1.27), encoded by (LDHB and LDHA) or LDHB or LDHA or UEVLD or LDHC or LDHAL6A or LDHAL6B. PMID 1429566.
- AKG + isoleucine → 2-oxo-3-methylvalerate + glutamate in the cytosol. MAR03777 (EC 2.6.1.42), encoded by BCAT1. Closed in the default model.
- 2-oxo-3-methylvalerate + H+ + NADH → NAD+ + 2-Hydroxy-3-Methyl-Valerate in the cytosol. Formation of 2-Hydroxy-3-Methyl-Valerate (EC 1.1.1.27), encoded by (LDHB and LDHA) or LDHB or LDHA or UEVLD or LDHC or LDHAL6A or LDHAL6B. PMID 1429566. Closed in the default model.
- 2-methyl-3-oxopropanoate + H2O + NAD+ → 2 H+ + methylmalonate + NADH in the cytosol. MAR04797 (EC 1.2.1.3), encoded by ALDH3A2 or ALDH2 or ALDH1B1 or ALDH9A1 or ALDH7A1. PMID 10947204, 10989432, 1527093, 16683190, 8120000, 8155713, 8634152, 9787093. Closed in the default model.
- AKG + leucine → 4-methyl-2-oxopentanoate + glutamate in the cytosol. MAR06923 (EC 2.6.1.42, 2.6.1.6), encoded by BCAT1. Closed in the default model.
- 4-methyl-2-oxopentanoate + O2 → beta-hydroxy-beta-methylbutyrate + CO2 in the cytosol. MAR06924 (EC 1.13.11.-), encoded by ALOXE3 or ALOX12B or IDO2. PMID 11027593, 11027593, 11027593, 11027593.
- 3-methylcrotonyl-CoA + ubiquinol ⇌ isovaleryl-CoA + ubiquinone in the mitochondria. MAR03769 (EC 1.3.8.4), encoded by IVD. PMID 3597357, 9214289.
- 3-methylcrotonyl-CoA + ATP + HCO3- → 3-methylglutaconyl-CoA + ADP + H+ + Pi in the mitochondria. MAR03773 (EC 6.4.1.4), encoded by MCCC1 and MCCC2. PMID 11401427. Closed in the default model.
- 3-methylglutaconyl-CoA + H2O → HMG-CoA in the mitochondria. MAR03775 (EC 4.2.1.18), encoded by AUH. PMID 3071703. Closed in the default model.
- 3-methylglutaconyl-CoA + H2O → CoA + H+ + 3-Methyl-Glutaconate in the mitochondria. Formation of 3-Methyl-Glutaconate, no gene assigned. PMID 7603789. Closed in the default model.
- 2-methyl-3-oxopropanoate + H2O + O2 → H+ + H2O2 + methylmalonate in the cytosol. MAR03790 (EC 1.2.3.1), encoded by AOX1. PMID 11569919, 16143537. Closed in the default model.
- glycine + phenylacetyl-CoA → CoA + H+ + Phenylacetylglycine_phacgly in the cytosol. Glycine N-Acyltransferase, Phenylacetate (EC 2.3.1.13), no gene assigned. Closed in the default model.
- H2O + HMG-CoA → CoA + H+ + 3-Hydroxy-3-Methyl-Glutarate in the cytosol. Formation of 3-Hydroxy-3-Methyl-Glutarate, no gene assigned. PMID 11755680, 20470824.
- H+ + NADPH + 3-Methyl-Glutaconate → NADP+ + 3-Methyl-Glutarate in the cytosol. Formation of 3-Methyl-Glutarate, no gene assigned. PMID 20882351, 21050883. Closed in the default model.
- H2O + 3-Hydroxyisovaleryl Coenzyme A → CoA + H+ + 3-Hydroxyisovaleric Acid in the mitochondria. Formation of 3-Hydroxy-Isovalerate, no gene assigned. PMID 4684367, 7116632. Closed in the default model.
- 2-methylacetoacetyl-CoA + CoA → acetyl-CoA + propanoyl-CoA in the mitochondria. MAR03206 (EC 2.3.1.16), encoded by HADHA and HADHB and ACAA2. PMID 10064897, 1121274, 15043762, 2575092, 6378901, 7958339.
- acetyl-CoA + isoleucine → CoA + H+ + Acetyl Isoleucine (Chemspider Id: 9964364) in the mitochondria. Acetylation of Isoleucine, no gene assigned. PMID 24816252. Closed in the default model.
- acetyl-CoA + leucine → CoA + H+ + N-Acetylleucine in the mitochondria. Acetylation of Leucine, no gene assigned. PMID 24816252. Closed in the default model.
- ATP + HCO3- + propanoyl-CoA → ADP + H+ + methylmalonyl-CoA + Pi in the mitochondria. MAR03208 (EC 6.4.1.3), encoded by PCCB and PCCA. PMID 2740237, 6765947.
- methylmalonyl-CoA → (R)-methylmalonyl-CoA in the mitochondria. MAR03213 (EC 5.1.99.1), encoded by MCEE. PMID 11481338, 2862845, 3071715, 13934211, 11481338.
- (R)-methylmalonyl-CoA → succinyl-CoA in the mitochondria. MAR03215 (EC 5.4.99.2), encoded by MMUT. PMID 2453061, 6124211, 9285782.
- H+ + methylmalonyl-CoA → CO2 + propanoyl-CoA in the mitochondria. MAR08787 (EC 4.1.1.9), encoded by MLYCD.
- propanoyl-CoA + ubiquinone → acrylyl-CoA + ubiquinol in the mitochondria. MAR03211 (EC 1.3.8.7), encoded by ACADM. PMID 10502673, 3597357, 4062874.
- AMP + H+ + propanoyl-CoA → CoA + propinol adenylate in the mitochondria. MAR03796 (EC 6.2.1.1, 6.2.1.17), encoded by ACSS3 or ACSS2 or ACSS1. PMID 10843999, 1924964, 2009071, 2884217, 7341659. Closed in the default model.
- H2O + methylmalonyl-CoA ⇌ CoA + H+ + methylmalonate in the mitochondria. (S)-Methylmalonyl Coenzyme A Hydrolase (EC 3.1.2.17), no gene assigned. PMID 3071714, 6885824.
- CoA + H+ + methylmalonate → (R)-methylmalonyl-CoA + H2O in the mitochondria. MAR03763 (EC 3.1.2.17, 1.2.1.18), encoded by ALDH6A1. PMID 3071714, 6885824.
- AKG + valine → 3-methyl-2-oxobutyrate + glutamate in the mitochondria. MAR03744 (EC 2.6.1.42), encoded by BCAT2. PMID 12234469, 12504794, 8938168, 9681479, 974100. Closed in the default model.
- 3-methyl-2-oxobutyrate + CoA + NAD+ → CO2 + isobutyryl-CoA + NADH in the mitochondria. MAR03748 (EC 1.2.1.25), encoded by BCKDHB and TMEM91 and BCKDHA.
- CoA + S-(2-methylpropanoyl)-dihydrolipoamide ⇌ dihydrolipoamide + isobutyryl-CoA in the mitochondria. MAR06417 (EC 2.3.1.168), encoded by DBT. PMID 9665099, 2699399, 9665099, 2699399.
- isobutyryl-CoA + ubiquinone → methacrylyl-CoA + ubiquinol in the mitochondria. MAR03751 (EC 1.3.8.1, 1.3.99.12), encoded by ACADS or ACADSB. PMID 12855692, 6401712, 6874697, 3597357.
- H2O + methacrylyl-CoA → 3-hydroxyisobutyryl-CoA in the mitochondria. MAR03753 (EC 4.2.1.17), encoded by HADHA and EHHADH and ECHS1. PMID 10671535, 12467702.
- 3-hydroxyisobutyryl-CoA + H2O → 3-hydroxyisobutyrate + CoA + H+ in the mitochondria. MAR03755 (EC 3.1.2.4), encoded by HIBCH. PMID 11580916, 8188708.
- 3-hydroxyisobutyrate + NAD+ → 2-methyl-3-oxopropanoate + H+ + NADH in the mitochondria. MAR03757 (EC 1.1.1.31, 1.1.1.35), encoded by HSD17B10 or HIBADH or HADH. PMID 10329704, 10989433, 16466957, 16794601, 6773478, 8313870, 8687463.
- 2-methyl-3-oxopropanoate + CoA + NAD+ → (R)-methylmalonyl-CoA + H+ + NADH in the mitochondria. MAR03761 (EC 1.2.1.18), encoded by ALDH6A1. PMID 10989432, 2768248.
- 2-methyl-3-oxopropanoate + CoA + NAD+ → CO2 + NADH + propanoyl-CoA in the mitochondria. MAR03795 (EC 1.2.1.27), encoded by ALDH6A1. PMID 10989432, 1527093, 2768248, 8120000.
- 2-methyl-3-oxopropanoate + glutamate ⇌ AKG + L-3-amino-isobutanoate in the mitochondria. MAR08088 (EC 2.6.1.22), encoded by ABAT.
- AKG + isoleucine → 2-oxo-3-methylvalerate + glutamate in the mitochondria. MAR03778 (EC 2.6.1.42), encoded by BCAT2. PMID 12234469, 12504794, 8938168, 9681479, 974100. Closed in the default model.
- 2-oxo-3-methylvalerate + H+ + lipoamide → CO2 + S-(2-methylbutanoyl)-dihydrolipoamide in the mitochondria. MAR06419 (EC 1.2.4.4), encoded by BCKDHB and TMEM91 and BCKDHA. PMID 11839747, 12387880, 15576032.
- CoA + S-(2-methylbutanoyl)-dihydrolipoamide → 2-methylbutyryl-CoA + dihydrolipoamide in the mitochondria. MAR06420 (EC 2.3.1.168), encoded by DBT. PMID 1943690.
- 2-methylbutyryl-CoA + ubiquinone ⇌ tiglyl-CoA + ubiquinol in the mitochondria. MAR03783 (EC 1.3.8.1, 1.3.99.12), encoded by ACADS or ACADSB. PMID 6401712.
- H2O + tiglyl-CoA → (S)-3-hydroxy-2-methylbutyryl-CoA in the mitochondria. MAR03785 (EC 4.2.1.17), encoded by HADHA and EHHADH and ECHS1. PMID 10671535, 12467702.
- (S)-3-hydroxy-2-methylbutyryl-CoA + NAD+ ⇌ 2-methylacetoacetyl-CoA + H+ + NADH in the mitochondria. MAR03823 (EC 1.1.1.178, 1.1.1.35), encoded by HSD17B10 or HADH. PMID 10329704, 7639524, 8687463.
- (S)-3-hydroxy-2-methylbutyryl-CoA + H2O → CoA + H+ + 2-Methyl-3-Hydroxy-Butyrate in the mitochondria. Formation of 2-Methyl-3-Hydroxy-Butyrate, no gene assigned. PMID 10755375, 1861461, 8487503. Closed in the default model.
- 2-oxo-3-methylvalerate + CoA + NAD+ → 2-methylbutyryl-CoA + CO2 + NADH in the mitochondria. MAR03780 (EC 1.2.1.25), encoded by BCKDHB and TMEM91 and BCKDHA.
- 2-methyl-3-oxopropanoate + glutamate → AKG + D-3-amino-isobutanoate in the mitochondria. MAR03792 (EC 2.6.1.22, 2.6.1.40), encoded by AGXT2 or ABAT. PMID 5773299. Closed in the default model.
- AKG + leucine → 4-methyl-2-oxopentanoate + glutamate in the mitochondria. MAR03765 (EC 2.6.1.42, 2.6.1.6), encoded by BCAT2. PMID 12234469, 12504794, 8938168, 9681479, 974100. Closed in the default model.
- 4-methyl-2-oxopentanoate + H+ + lipoamide → CO2 + S-(3-methylbutanoyl)-dihydrolipoamide in the mitochondria. MAR06421 (EC 1.2.4.4), encoded by BCKDHB and TMEM91 and BCKDHA. PMID 11839747, 12387880, 15576032.
- CoA + S-(3-methylbutanoyl)-dihydrolipoamide → dihydrolipoamide + isovaleryl-CoA in the mitochondria. MAR06422 (EC 2.3.1.168), encoded by DBT. PMID 1943690.
- 4-methyl-2-oxopentanoate + CoA + NAD+ → CO2 + isovaleryl-CoA + NADH in the mitochondria. MAR03767 (EC 1.2.1.25), encoded by BCKDHB and TMEM91 and BCKDHA.
- 2-methyl-3-oxopropanoate + H2O + NAD+ → 2 H+ + methylmalonate + NADH in the mitochondria. MAR03759 (EC 1.2.1.3, 1.2.3.1), encoded by ALDH3A2 or ALDH2 or ALDH1B1 or AOX1 or ALDH9A1 or ALDH7A1. PMID 10947204, 10989432, 1527093, 16683190, 8120000, 8155713, 8634152, 9787093. Closed in the default model.
- 3-methyl-2-oxobutyrate + H+ + lipoamide → CO2 + S-(2-methylpropanoyl)-dihydrolipoamide in the mitochondria. MAR06416 (EC 1.2.4.4), encoded by BCKDHB and TMEM91 and BCKDHA. PMID 11839747, 12387880, 15576032.

Genes: HADHA, HADHB, ACAA2, PCCB, PCCA, ACADM, MCEE, MMUT, BCAT1, BCAT2, HSD17B10, HIBADH, HADH, ALDH6A1, ALDH3A2, ALDH2, ALDH1B1, ALDH9A1, ALDH7A1, DBT, BCKDHB, TMEM91, BCKDHA, ALOXE3, ALOX12B, IDO2, ABAT, MLYCD, ACADS, ACADSB, EHHADH, ECHS1, HIBCH, AOX1, IVD, MCCC1, MCCC2, AUH, AGXT2, ACSS3, ACSS2, ACSS1, LDHB, LDHA, UEVLD, LDHC, LDHAL6A, LDHAL6B